One subsystem of filtered-Reactions.tbl (DriesClose/Validation-PaRMMoSaHN), a genome-scale metabolic model of an organism or community that the file does not name: 4 reactions and 3 genes.

reaction | equation | compartment | EC | gene rule | PMID
pyruvate:thiamin diphosphate acetaldehydetransferase (decarboxylating) | H+ + Pyruvate + TPP => CO2 + 2-Hydroxyethyl-ThPP | cytosol | 2.2.1.6, 4.1.3.18 | BCPNCO_16165 or BCPNCO_18665 or BCPNCO_19235 | -
rxn00544 | TPP + Acetaldehyde <=> 2-Hydroxyethyl-ThPP | cytosol | 4.1.1.1 | BCPNCO_19235 | -
pyruvate carboxy-lyase (acetaldehyde-forming) | H+ + Pyruvate => CO2 + Acetaldehyde | cytosol | 4.1.1.1 | BCPNCO_19235 | -
4-Methyl-2-oxopentanoate decarboxylase | H+ + 4MOP => CO2 + 3-Methylbutanal | cytosol | 4.1.1.1 | BCPNCO_19235 | -

Genes: BCPNCO_16165, BCPNCO_18665, BCPNCO_19235

Subsystem: pyruvate fermentation to acetoin III